Tryptophan metabolism in Nakamurella multipartita DSM 44233
Subsystem of KBase model GCF_000024365.1, a genome-scale metabolic model of Nakamurella multipartita DSM 44233. It holds 5 reactions and 5 genes.
The model file names no subsystems; reactions are grouped by the subsystem or pathway that their identifiers have in BiGG, VMH, KEGG or MetaCyc, so a group may be only a fragment of its pathway.

1. 3-Hydroxy-L-kynurenine hydrolase (rxn01930_c0), EC 3.7.1.3
   H2O + 3-Hydroxy-L-kynurenine -> L-Alanine + H+ + 3-Hydroxyanthranilate  (cytosol)
   Genes: NAMU_RS02925

2. L-Tryptophan decarboxy-lyase (rxn00484_c0), EC 4.1.1.105, 4.1.1.28
   L-Tryptophan + H+ -> CO2 + Tryptamine  (cytosol)
   Genes: NAMU_RS00875

3. 3-(indol-3-yl)pyruvate carboxy-lyase [(2-indol-3-yl)acetaldehyde-forming] (rxn01450_c0), EC 4.1.1.43, 4.1.1.74
   H+ + Indolepyruvate -> CO2 + Indoleacetaldehyde  (cytosol)
   Genes: NAMU_RS00875 or NAMU_RS23755

4. L-tryptophan:oxygen 2,3-oxidoreductase (decyclizing) (rxn00478_c0), EC 1.13.11.11, 1.13.11.52
   O2 + L-Tryptophan -> N-Formylkynurenine  (cytosol)
   Genes: NAMU_RS02930

5. N-Formyl-L-kynurenine amidohydrolase (rxn01437_c0), EC 3.5.1.9
   H2O + N-Formylkynurenine <-> Formate + H+ + L-Kynurenine  (cytosol)
   Genes: NAMU_RS07500

Genes: NAMU_RS02925, NAMU_RS00875, NAMU_RS07500, NAMU_RS23755, NAMU_RS02930